Reactions with no subsystem in an organism or community that the file does not name
Subsystem of iPC815 (pascalaldo/bigg_models_data), a genome-scale metabolic model of an organism or community that the file does not name. It holds 25 reactions and 19 genes.

- protein disulfide isomerase II (oxidized) + 2 (reduced) Glutathione -> protein disulfide isomerase II (reduced) + Oxidized glutathione in the periplasm. DsbC:glutathione thiotransferase, encoded by YPO0891.
- fused thiol:disulfide interchange protein (oxidized) + Reduced thioredoxin -> fused thiol:disulfide interchange protein (reduced) + Oxidized thioredoxin in the cytosol. DsbD reductase, encoded by (YPO0345 and YPO3868) or (YPO0345 and YPO3270).
- flavodoxin (oxidized) + H+ + Nicotinamide adenine dinucleotide phosphate - reduced -> flavodoxin (reduced) + Nicotinamide adenine dinucleotide phosphate in the cytosol. flavodoxin reductase (NADPH) (EC 1.19.1.1, 1.19.1.), encoded by (YPO2635 and YPO0088) or (YPO0893 and YPO0088).
- 3-Oxohexanoyl-CoA + Coenzyme A -> Acetyl-CoA + Butanoyl-CoA in the cytosol. 3-ketoacyl-CoA thiolase, encoded by YPO3767.
- 0.05 5-Methyltetrahydrofolate [cytosol] + 5e-05 Acetyl-CoA [cytosol] + 0.931 L-Alanine [cytosol] + 0.001 AMP [cytosol] + 0.25 L-arginine [cytosol] + 0.26 L-Asparagine [cytosol] + 0.32 L-Aspartate [cytosol] + 45.7318 ATP [cytosol] + 0.0011 cardiolipin (tetratetradecanoyl; n-C14:0) [periplasm] + 0.002 cardiolipin (tetrahexadecanoyl; n-C16:0) [periplasm] + 0.0028 cardiolipin (tetrahexadec-9-enoyl; n-C16:1) [periplasm] + 0.002 cardiolipin (tetraoctadec-11-enoyl; n-C18:1) [periplasm] + 6e-06 Coenzyme A [cytosol] + 0.126 CTP [cytosol] + 0.073 L-Cysteine [cytosol] + 0.0247 dATP [cytosol] + 0.0254 dCTP [cytosol] + 0.0254 dGTP [cytosol] + 0.0247 dTTP [cytosol] + 1e-05 Flavin adenine dinucleotide oxidized [cytosol] + 0.27 L-Glutamine [cytosol] + 0.31 L-Glutamate [cytosol] + 0.91 Glycine [cytosol] + 0.154 Glycogen [cytosol] + 0.203 GTP [cytosol] + 45.5608 H2O [cytosol] + 0.12 L-Histidine [cytosol] + 0.39 L-Isoleucine [cytosol] + 0.69 L-Leucine [cytosol] + 0.001 LPS with hexaacyl lipidA [cytosol] + 0.001 LPS with pentaacyl lipidA [cytosol] + 0.002 LPS with tetraacyl lipidA [cytosol] + 0.25 L-Lysine [cytosol] + 0.14 L-Methionine [cytosol] + 0.00215 Nicotinamide adenine dinucleotide [cytosol] + 5e-05 Nicotinamide adenine dinucleotide - reduced [cytosol] + 0.00013 Nicotinamide adenine dinucleotide phosphate [cytosol] + 0.0004 Nicotinamide adenine dinucleotide phosphate - reduced [cytosol] + 0.0064 phosphatidylethanolamine (ditetradecanoyl; n-C14:0) [periplasm] + 0.011 phosphatidylethanolamine (dihexadecanoyl; n-C16:0) [periplasm] + 0.016 phosphatidylethanolamine (dihexadec-9enoyl; n-C16:1) [periplasm] + 0.011 phosphatidylethanolamine (dioctadec-11-enoyl; n-C18:1) [periplasm] + 0.0008 Phosphatidylglycerol (ditetradecanoyl; n-C14:0) [periplasm] + 0.0014 Phosphatidylglycerol (dihexadecanoyl; n-C16:0) [periplasm] + 0.002 Phosphatidylglycerol (dihexadec-9-enoyl; n-C16:1) [periplasm] + 0.0014 Phosphatidylglycerol (dioctadec-11-enoyl; n-C18:1) [periplasm] + 0.19 L-Phenylalanine [cytosol] + 0.32 L-Proline [cytosol] + 0.035 Putrescine [cytosol] + 0.52 L-Serine [cytosol] + 0.007 Spermidine [cytosol] + 3e-06 Succinyl-CoA [cytosol] + 0.38 L-Threonine [cytosol] + 0.053 L-Tryptophan [cytosol] + 0.13 L-Tyrosine [cytosol] + 0.003 UDPglucose [cytosol] + 0.136 UTP [cytosol] + 0.5 L-Valine [cytosol] -> 45.5608 ADP [cytosol] + 45.5603 H+ [cytosol] + 45.5628 Phosphate [cytosol] + 0.7302 Diphosphate [cytosol]. 25C biomass, no gene assigned.
- 0.05 5-Methyltetrahydrofolate [cytosol] + 5e-05 Acetyl-CoA [cytosol] + 0.931 L-Alanine [cytosol] + 0.001 AMP [cytosol] + 0.25 L-arginine [cytosol] + 0.26 L-Asparagine [cytosol] + 0.32 L-Aspartate [cytosol] + 45.7318 ATP [cytosol] + 0.00086 cardiolipin (tetratetradecanoyl; n-C14:0) [periplasm] + 0.0025 cardiolipin (tetrahexadecanoyl; n-C16:0) [periplasm] + 0.0011 cardiolipin (tetrahexadec-9-enoyl; n-C16:1) [periplasm] + 0.00081 cardiolipin (tetraoctadec-11-enoyl; n-C18:1) [periplasm] + 6e-06 Coenzyme A [cytosol] + 0.126 CTP [cytosol] + 0.073 L-Cysteine [cytosol] + 0.0247 dATP [cytosol] + 0.0254 dCTP [cytosol] + 0.0254 dGTP [cytosol] + 0.0247 dTTP [cytosol] + 1e-05 Flavin adenine dinucleotide oxidized [cytosol] + 0.27 L-Glutamine [cytosol] + 0.31 L-Glutamate [cytosol] + 0.91 Glycine [cytosol] + 0.154 Glycogen [cytosol] + 0.203 GTP [cytosol] + 45.5608 H2O [cytosol] + 0.12 L-Histidine [cytosol] + 0.39 L-Isoleucine [cytosol] + 0.69 L-Leucine [cytosol] + 0.004 LPS with tetraacyl lipidA [cytosol] + 0.25 L-Lysine [cytosol] + 0.14 L-Methionine [cytosol] + 0.00215 Nicotinamide adenine dinucleotide [cytosol] + 5e-05 Nicotinamide adenine dinucleotide - reduced [cytosol] + 0.00013 Nicotinamide adenine dinucleotide phosphate [cytosol] + 0.0004 Nicotinamide adenine dinucleotide phosphate - reduced [cytosol] + 0.0058 phosphatidylethanolamine (ditetradecanoyl; n-C14:0) [periplasm] + 0.017 phosphatidylethanolamine (dihexadecanoyl; n-C16:0) [periplasm] + 0.0073 phosphatidylethanolamine (dihexadec-9enoyl; n-C16:1) [periplasm] + 0.0054 phosphatidylethanolamine (dioctadec-11-enoyl; n-C18:1) [periplasm] + 0.00088 Phosphatidylglycerol (ditetradecanoyl; n-C14:0) [periplasm] + 0.0025 Phosphatidylglycerol (dihexadecanoyl; n-C16:0) [periplasm] + 0.0011 Phosphatidylglycerol (dihexadec-9-enoyl; n-C16:1) [periplasm] + 0.00082 Phosphatidylglycerol (dioctadec-11-enoyl; n-C18:1) [periplasm] + 0.19 L-Phenylalanine [cytosol] + 0.32 L-Proline [cytosol] + 0.035 Putrescine [cytosol] + 0.52 L-Serine [cytosol] + 0.007 Spermidine [cytosol] + 3e-06 Succinyl-CoA [cytosol] + 0.38 L-Threonine [cytosol] + 0.053 L-Tryptophan [cytosol] + 0.13 L-Tyrosine [cytosol] + 0.003 UDPglucose [cytosol] + 0.136 UTP [cytosol] + 0.5 L-Valine [cytosol] -> 45.5608 ADP [cytosol] + 45.5603 H+ [cytosol] + 45.5628 Phosphate [cytosol] + 0.7302 Diphosphate [cytosol]. 37C biomass, no gene assigned.
- 3-Oxooctanoyl-CoA + Coenzyme A -> Acetyl-CoA + Hexanoyl-CoA (n-C6:0CoA) in the cytosol. 3-ketoacyl-CoA thiolase, encoded by YPO3767.
- 3-Oxodecanoyl-CoA + Coenzyme A -> Acetyl-CoA + Octanoyl-CoA (n-C8:0CoA) in the cytosol. 3-ketoacyl-CoA thiolase, encoded by YPO3767.
- 3-Oxododecanoyl-CoA + Coenzyme A -> Acetyl-CoA + Decanoyl-CoA (n-C10:0CoA) in the cytosol. 3-ketoacyl-CoA thiolase, encoded by YPO3767.
- 3-Oxotetradecanoyl-CoA + Coenzyme A -> Acetyl-CoA + Dodecanoyl-CoA (n-C12:0CoA) in the cytosol. 3-ketoacyl-CoA thiolase, encoded by YPO3767.
- 3-Oxohexadecanoyl-CoA + Coenzyme A -> Acetyl-CoA + Tetradecanoyl-CoA (n-C14:0CoA) in the cytosol. 3-ketoacyl-CoA thiolase, encoded by YPO3767.
- 3-Oxooctadecanoyl-CoA + Coenzyme A -> Acetyl-CoA + Palmitoyl-CoA (n-C16:0CoA) in the cytosol. 3-ketoacyl-CoA thiolase, encoded by YPO3767.
- L-Lactate + Ubiquinone-8 -> pyruvate + Ubiquinol-8 in the cytosol. L-Lactate dehydrogenase (ubiquinone), encoded by YPO1569.
- 3-Methyl-2-oxobutanoate + L-Alanine <-> pyruvate + L-Valine in the cytosol. Valine-pyruvate aminotransferase, encoded by YPO4082.
- L-Lactate + Menaquinone 8 -> Menaquinol 8 + pyruvate in the cytosol. L-Lactate dehydrogenase (menaquinone), encoded by YPO1569.
- Octadecenoyl-CoA (n-C18:1CoA) -> trans-Octadec-2-enoyl-CoA in the cytosol. Octadecenoyl-coa cis-trans isomerization, encoded by YPO3766.
- 2 H+ + 2 Superoxide anion -> Hydrogen peroxide + O2 in the periplasm. superoxide dismutase (EC 1.15.1.1), encoded by YPO3375.
- Tetradecenoyl-CoA (n-C14:1CoA) -> trans-Tetradec-2-enoyl-CoA in the cytosol. tetradecenoyl-coa cis-trans isomerization, encoded by YPO3766.
- (R)-S-Lactoylglutathione <-> (reduced) Glutathione + Methylglyoxal in the cytosol. glyoxalase I; Ni-dependent, encoded by YPO2381.
- glutaredoxin (oxidized) + 2 (reduced) Glutathione -> glutaredoxin (reduced) + Oxidized glutathione in the cytosol. glutaredoxin reductase (EC 1.8.4.2), encoded by YPO0066 or YPO1327 or YPO2383.
- ATP + dAMP <-> ADP + dADP in the cytosol. adenylate kinase, encoded by YPO3118.
- L-Glutamate 5-semialdehyde <-> 1-Pyrroline-5-carboxylate + H2O + H+ in the cytosol. L-glutamate 5-semialdehyde dehydratase, reversible, no gene assigned.
- L-Glutamate + N-Succinyl-2-L-amino-6-oxoheptanedioate -> 2-Oxoglutarate + N-Succinyl-LL-2;6-diaminoheptanedioate in the cytosol. succinyldiaminopimelate transaminase, encoded by YPO1962.
- H2O + Melibiose <-> D-Galactose + D-Glucose in the cytosol. MELGALACT, encoded by YPO1581.
- H2O + raffinose <-> D-Galactose + sucrose in the cytosol. RAFFGALACT, encoded by YPO1581.

Genes: YPO0891, YPO0345, YPO3868, YPO3270, YPO2635, YPO0088, YPO0893, YPO0066, YPO1327, YPO2383, YPO3767, YPO1569, YPO3766, YPO3375, YPO4082, YPO2381, YPO3118, YPO1962, YPO1581